Cofactor and Prosthetic Group Biosynthesis in an organism or community that the file does not name (part 2 of 2)
Subsystem of iBWG_1329 (pascalaldo/bigg_models_data), a genome-scale metabolic model of an organism or community that the file does not name. It holds 228 reactions and 180 genes.

- O2 + 2 H+ + Coproporphyrinogen III => 2 CO2 + Protoporphyrinogen IX + 2 H2O in the cytosol. coproporphyrinogen oxidase (O2 required) (EC 1.3.3.3), encoded by BWG_2198.
- 1.5 O2 + Protoporphyrinogen IX => 3 H2O + Protoporphyrin in the cytosol. protoporphyrinogen oxidase (aerobic) (EC 1.3.3.4), encoded by BWG_3526.
- 3 Fumarate + Protoporphyrinogen IX => 3 Succinate + Protoporphyrin in the cytosol. protoporphyrinogen oxidase (anaerobic) (EC 1.3.3.4), encoded by BWG_3526.
- Coproporphyrinogen III + 2 S-Adenosyl-L-methionine => 2 L-Methionine + 2 CO2 + 2 5'-Deoxyadenosine + Protoporphyrinogen IX in the cytosol. Oxygen Independent coproporphyrinogen-III oxidase (EC 1.3.98.3, 1.3.99.22), encoded by BWG_3537.
- 2-Oxo-3-hydroxy-4-phosphobutanoate + L-Glutamate <=> O-Phospho-4-hydroxy-L-threonine + 2-Oxoglutarate in the cytosol. O-Phospho-4-hydroxy-L-threonine:2-oxoglutarate aminotransferase (EC 2.6.1.52), encoded by BWG_0759.
- Isochorismate + H+ + 2-Oxoglutarate => CO2 + 2-succinyl-5-enolpyruvyl-6-hydroxy-3-cyclohexene-1-carboxylate in the cytosol. 2-succinyl-5-enolpyruvyl-6-hydroxy-3-cyclohexene-1-carboxylate synthase (EC 2.2.1.9), encoded by BWG_2038.
- 2-succinyl-5-enolpyruvyl-6-hydroxy-3-cyclohexene-1-carboxylate => 2-Succinyl-6-hydroxy-2,4-cyclohexadiene-1-carboxylate + Pyruvate in the cytosol. 2-succinyl-6-hydroxy-2,4-cyclohexadiene 1-carboxylate synthase (EC 4.2.99.20), encoded by BWG_2037.
- 2-Succinyl-6-hydroxy-2,4-cyclohexadiene-1-carboxylate => H2O + o-Succinylbenzoate in the cytosol. O-succinylbenzoate-CoA synthase (EC 4.2.1.113), encoded by BWG_2035.
- ATP + CoA + o-Succinylbenzoate => O-Succinylbenzoyl-CoA + AMP + Diphosphate in the cytosol. o-succinylbenzoate-CoA ligase (EC 6.2.1.26), encoded by BWG_2034.
- H+ + O-Succinylbenzoyl-CoA => H2O + 1,4-dihydroxy-2-napthoyl-CoA in the cytosol. 1,4-dihydroxy-2-napthoyl-CoA synthase, encoded by BWG_2036.
- H2O + 1,4-dihydroxy-2-napthoyl-CoA => CoA + H+ + 1,4-Dihydroxy-2-naphthoate in the cytosol. 1,4-dihydroxy-2-napthoyl-CoA thioesterase, encoded by BWG_0595.
- O-Succinylbenzoyl-CoA => 1,4-Dihydroxy-2-naphthoate + CoA in the cytosol. naphthoate synthase (EC 4.1.3.36), encoded by BWG_2036.
- O-Phospho-4-hydroxy-L-threonine + H2O => Phosphate + 4-Hydroxy-L-threonine in the cytosol. 4-Hydroxy-L-threonine synthase (EC 4.2.3, 4.2.3.1), encoded by BWG_0004.
- ATP + 4-Hydroxy-L-threonine => O-Phospho-4-hydroxy-L-threonine + H+ + ADP in the cytosol. 4-Hydroxy-L-threonine kinase (EC 2.7.1), encoded by BWG_0003.
- 5-amino-1-(5-phospho-D-ribosyl)imidazole + H2O + NAD+ => 4-Amino-2-methyl-5-phosphomethylpyrimidine + NADH + 3 H+ + 2 Formate in the cytosol. 4-amino-2-methyl-5-phosphomethylpyrimidine synthetase, encoded by BWG_3654.
- ATP + 4-Amino-2-methyl-5-phosphomethylpyrimidine => 2-Methyl-4-amino-5-hydroxymethylpyrimidine diphosphate + ADP in the cytosol. phosphomethylpyrimidine kinase (EC 2.7.4.7), encoded by BWG_1889.
- 2-Methyl-4-amino-5-hydroxymethylpyrimidine diphosphate + H2O => Phosphate + 4-Amino-2-methyl-5-phosphomethylpyrimidine + H+ in the cytosol. 2-Methyl-4-amino-5-hydroxymethylpyrimidine diphosphatase, encoded by BWG_0328 or BWG_0982.
- L-Aspartate + H+ => CO2 + beta-Alanine in the cytosol. aspartate 1-decarboxylase (EC 4.1.1.11, 4.1.1.15), encoded by BWG_0124.
- (R)-Pantoate + beta-Alanine + ATP => (R)-Pantothenate + AMP + H+ + Diphosphate in the cytosol. pantothenate synthase (EC 6.3.2.1), encoded by BWG_0126.
- ATP + (R)-Pantothenate => D-4'-Phosphopantothenate + H+ + ADP in the cytosol. pantothenate kinase (EC 2.7.1.33), encoded by BWG_3638.
- L-Cysteine + D-4'-Phosphopantothenate + CTP => N-((R)-4-Phosphopantothenoyl)-L-cysteine + H+ + Diphosphate + CMP in the cytosol. phosphopantothenate-cysteine ligase (EC 6.3.2.5), encoded by BWG_3330.
- N-((R)-4-Phosphopantothenoyl)-L-cysteine + H+ => Pantetheine 4'-phosphate + CO2 in the cytosol. phosphopantothenoylcysteine decarboxylase (EC 4.1.1.36), encoded by BWG_3330.
- Pantetheine 4'-phosphate + ATP + H+ => Dephospho-CoA + Diphosphate in the cytosol. pantetheine-phosphate adenylyltransferase (EC 2.7.7.3), encoded by BWG_3325.
- ATP + Dephospho-CoA => CoA + H+ + ADP in the cytosol. dephospho-CoA kinase (EC 2.7.1.24), encoded by BWG_0097.
- ATP + Dephospho-CoA => Adenine + 2'-(5''-triphosphoribosyl)-3'-dephospho-CoA in the cytosol. triphosphoribosyl-dephospho-CoA synthase (EC 2.4.2.52), encoded by BWG_0486.
- L-Aspartate + Ubiquinone-8 => Ubiquinol-8 + Iminoaspartate + H+ in the cytosol. L-aspartate oxidase, encoded by BWG_2338.
- Iminoaspartate + Dihydroxyacetone phosphate => Quinolinate + 2 H2O + Phosphate in the cytosol. quinolinate synthase (EC 2.5.1.72), encoded by BWG_0602.
- Quinolinate + 5-Phospho-alpha-D-ribose 1-diphosphate + 2 H+ => CO2 + Nicotinate D-ribonucleotide + Diphosphate in the cytosol. nicotinate-nucleotide diphosphorylase (carboxylating) (EC 2.4.2.19), encoded by BWG_0102.
- Nicotinate D-ribonucleotide + 5,6-Dimethylbenzimidazole => N1-(5-Phospho-alpha-D-ribosyl)-5,6-dimethylbenzimidazole + Nicotinate + H+ in the cytosol. Nicotinate-nucleotide dimethylbenzimidazole phosphoribosyltransferase (EC 2.4.2.21), encoded by BWG_1785.
- N1-(5-Phospho-alpha-D-ribosyl)-5,6-dimethylbenzimidazole + H2O => Phosphate + N1-(alpha-D-ribosyl)-5,6-dimethylbenzimidazole in the cytosol. alpha-ribazole 5-phosphate phosphatase (EC 3.1.3.73), encoded by BWG_0509.
- N1-(alpha-D-ribosyl)-5,6-dimethylbenzimidazole + Adenosine-GDP-cobinamide => GMP + H+ + Adenosylcobalamin in the cytosol. Adenosylcobalamin 5'-phosphate synthase (EC 2.7.8.26), encoded by BWG_1786.
- ATP + H+ + Cob(I)alamin <=> Inorganic triphosphate + Adenosylcobalamin in the cytosol. cob(I)alamin adenosyltransferase (EC 2.5.1.17), encoded by BWG_1099.
- ATP + H+ + Cobinamide <=> Inorganic triphosphate + Adenosyl cobinamide in the cytosol. Cobinamide adenyltransferase (EC 2.5.1.17), encoded by BWG_1099.
- Adenosyl cobinamide + ATP => H+ + Adenosyl cobinamide phosphate + ADP in the cytosol. Adenosyl cobinamide kinase (EC 2.7.1.156), encoded by BWG_1787.
- GTP + H+ + Adenosyl cobinamide phosphate => Adenosine-GDP-cobinamide + Diphosphate in the cytosol. Adenosyl cobinamide phosphate guanyltransferase (EC 2.7.7.62), encoded by BWG_1787.
- N1-(5-Phospho-alpha-D-ribosyl)-5,6-dimethylbenzimidazole + Adenosine-GDP-cobinamide => GMP + H+ + Adenosylcobalamin-phosphate in the cytosol. Adenosylcobalamin phosphate synthase, encoded by BWG_1786.
- H2O [periplasm] + Adenosylcobalamin-phosphate [cytosol] => Phosphate [periplasm] + Adenosylcobalamin [cytosol]. Adenosylcobalamin phosphate phosphatase, encoded by BWG_0509.
- ATP + Nicotinate + 5-Phospho-alpha-D-ribose 1-diphosphate + H2O => Phosphate + Nicotinate D-ribonucleotide + ADP + Diphosphate in the cytosol. nicotinic acid mononucleotide pyrophosphorylase (EC 6.3.4.21), encoded by BWG_0783.
- L-Aspartate + Menaquinone 8 => Iminoaspartate + H+ + Menaquinol 8 in the cytosol. L-aspartate oxidase, encoded by BWG_2338.
- Fumarate + L-Aspartate => Iminoaspartate + H+ + Succinate in the cytosol. L-aspartate oxidase (EC 1.5.99), encoded by BWG_2338.
- O2 + L-Aspartate => Iminoaspartate + H+ + Hydrogen peroxide in the cytosol. L-aspartate oxidase (EC 1.4.3.16), encoded by BWG_2338.
- chorismate => Pyruvate + 4-Hydroxybenzoate in the cytosol. Chorismate pyruvate lyase (EC 4.1.3.40), encoded by BWG_3752.
- GTP + H2O => cyclic pyranopterin monophosphate + Diphosphate in the cytosol. cyclic pyranopterin monophosphate synthase (EC 4.1.99.18), encoded by BWG_0634 and BWG_0636.
- D-Ribulose 5-phosphate => 3,4-dihydroxy-2-butanone 4-phosphate + H+ + Formate in the cytosol. 3,4-Dihydroxy-2-butanone-4-phosphate synthase (EC 4.1.99.12), encoded by BWG_2753.
- 3,4-dihydroxy-2-butanone 4-phosphate + 4-(1-D-Ribitylamino)-5-aminouracil => Phosphate + 2 H2O + 6,7-Dimethyl-8-(1-D-ribityl)lumazine in the cytosol. riboflavin synthase (EC 2.5.1.78, 2.5.1.9), encoded by BWG_1478.
- 2 6,7-Dimethyl-8-(1-D-ribityl)lumazine => Riboflavin + 4-(1-D-Ribitylamino)-5-aminouracil in the cytosol. riboflavin synthase (EC 2.5.1.9), encoded by BWG_0297.
- Riboflavin + NADPH + H+ => Reduced riboflavin + NADP+ in the cytosol. flavin reductase (EC 1.5.1.30, 1.5.1.41), encoded by BWG_3520 or (BWG_2499 and BWG_2500).
- Riboflavin + NADH + H+ => Reduced riboflavin + NAD+ in the cytosol. flavin reductase (NAD) (EC 1.5.1.36, 1.5.1.41), encoded by BWG_3520.
- Riboflavin + ATP => H+ + ADP + FMN in the cytosol. riboflavin kinase (EC 2.7.1.26), encoded by BWG_0023.
- ATP + FMN + H+ => Diphosphate + FAD in the cytosol. FMN adenylyltransferase (EC 2.7.7.2), encoded by BWG_0023.
- FMN + NADH + H+ => Reduced FMN + NAD+ in the cytosol. FMN reductase (EC 1.5.1.-, 1.5.1.36, 1.5.1.39), encoded by BWG_0789 or BWG_3520.
- FMN + NADPH + H+ => Reduced FMN + NADP+ in the cytosol. FMN reductase (EC 1.5.1.-, 1.5.1.38, 1.5.1.39), encoded by BWG_3520 or BWG_0789 or (BWG_2499 and BWG_2500).
- H2O + 2,3-dihydroxybenzoylserine => L-Serine + 2,3-Dihydroxybenzoate in the cytosol. 2,3-dihydroxybenzoylserine hydrolase, no gene assigned.
- NAD+ + 2,3-Dihydro-2,3-dihydroxybenzoate <=> NADH + H+ + 2,3-Dihydroxybenzoate in the cytosol. 2,3-dihydro-2,3-dihydroxybenzoate dehydrogenase (EC 1.3.1.28), encoded by BWG_0469.
- ATP + H+ + 2,3-Dihydroxybenzoate => (2,3-Dihydroxybenzoyl)adenylate + Diphosphate in the cytosol. 2,3-dihydroxybenzoate adenylate synthase (EC 2.7.7.58), encoded by BWG_0467.
- 3 (2,3-Dihydroxybenzoyl)adenylate + 3 L-seryl-AMP => 6 AMP + Enterochelin + 9 H+ in the cytosol. enterochelin synthase, encoded by BWG_0455.
- L-Serine + H+ + ATP <=> L-seryl-AMP + Diphosphate in the cytosol. (L-seryl)adenylate synthase, encoded by BWG_0459.
- ATP + 1-deoxy-D-xylulose => H+ + 1-deoxy-D-xylulose 5-phosphate + ADP in the cytosol. 1-Deoxy-D-xylulose kinase (EC 2.7.1), encoded by BWG_3254.
- D-Erythrose 4-phosphate + H2O + NAD+ <=> 4-Phospho-D-erythronate + NADH + 2 H+ in the cytosol. Erythrose 4-phosphate dehydrogenase (EC 1.2.1.72), encoded by BWG_2650 or BWG_1592.
- 4-Phospho-D-erythronate + NAD+ <=> NADH + H+ + 2-Oxo-3-hydroxy-4-phosphobutanoate in the cytosol. Erythronate 4-phosphate (4per) dehydrogenase (EC 1.1.1.290), encoded by BWG_2094.
- NADH + H+ + FAD => FADH2 + NAD+ in the cytosol. FAD reductase (EC 1.5.1.36, 1.5.1.37, 1.5.1.45), encoded by BWG_3520.
- NADPH + H+ + FAD => NADP+ + FADH2 in the cytosol. FAD reductase (EC 1.5.1.30, 1.5.1.45), encoded by BWG_2499 and BWG_2500.
- GDP + ATP => AMP + H+ + Guanosine 3',5'-bis(diphosphate) in the cytosol. GDP diphosphokinase (EC 2.7.6.5), encoded by BWG_2519 or BWG_3341.
- H2O + Guanosine 3',5'-bis(diphosphate) => GDP + Diphosphate in the cytosol. guanosine-3',5'-bis(diphosphate) 3'-diphosphatase (EC 3.1.7.2), encoded by BWG_3341.
- H2O + Reduced glutathione => Cys-Gly + L-Glutamate in the periplasm. glutathione hydralase (periplasmic) (EC 3.4.19, 3.4.19.13), encoded by BWG_3138.
- GTP + H2O => H+ + Formate + 2-Amino-4-hydroxy-6-(erythro-1,2,3-trihydroxypropyl)dihydropteridine triphosphate in the cytosol. GTP cyclohydrolase I (EC 3.5.4.16), encoded by BWG_1935.
- H2O + 2-Amino-4-hydroxy-6-(erythro-1,2,3-trihydroxypropyl)dihydropteridine triphosphate => Inorganic triphosphate + Acetaldehyde + H+ + 6-carboxy-5,6,7,8-tetrahydropterin in the cytosol. 6-carboxy-5,6,7,8-tetrahydropterin synthase (EC 4.1.2.50), encoded by BWG_2501.
- H+ + 6-carboxy-5,6,7,8-tetrahydropterin => Ammonium + 7-deaza-7-carboxyguanine in the cytosol. 7-deaza-7-carboxyguanine synthase (EC 4.3.99.3), no gene assigned.
- ATP + Ammonium + 7-deaza-7-carboxyguanine => Phosphate + 7-cyano-7-carbaguanine + H2O + H+ + ADP in the cytosol. 7-cyano-7-carbaguanine synthase (EC 6.3.4.20), encoded by BWG_0326.
- 2 NADPH + 7-cyano-7-carbaguanine + 3 H+ => 7-aminomethyl-7-deazaguanine + 2 NADP+ in the cytosol. 7-cyano-7-deazaguanine reductase (EC 1.7.1.13), encoded by BWG_2532.
- 2-Amino-4-hydroxy-6-(erythro-1,2,3-trihydroxypropyl)dihydropteridine triphosphate <=> dihydromonapterin-triphosphate in the cytosol. dihydroneopterin triphosphate 2'-epimerase (EC 5.1.99.), encoded by BWG_2077.
- H2O + 2-Amino-4-hydroxy-6-(erythro-1,2,3-trihydroxypropyl)dihydropteridine triphosphate => Dihydroneopterin monophosphate + H+ + Diphosphate in the cytosol. Dihydroneopterin triphosphate pyrophosphatase (EC 3.6.1.67), encoded by BWG_0094 or BWG_1679.
- Dihydroneopterin monophosphate + H2O => Phosphate + Dihydroneopterin in the cytosol. Dihydroneopterin monophosphate dephosphorylase (EC 3.6.1, 3.6.1.-), no gene assigned.
- Dihydroneopterin <=> Glycolaldehyde + 6-hydroxymethyl dihydropterin in the cytosol. dihydroneopterin aldolase reversible (EC 4.1.2.25), encoded by BWG_2769.
- 6-hydroxymethyl dihydropterin + ATP => AMP + 6-hydroxymethyl-dihydropterin pyrophosphate + H+ in the cytosol. 6-hydroxymethyl-dihydropterin pyrophosphokinase (EC 2.7.6.3), encoded by BWG_0135.
- Dihydroneopterin <=> Dihydromonapterin in the cytosol. Dihydroneopterin epimerase, encoded by BWG_2769.
- NADPH + Dihydromonapterin + H+ => Tetrahydromonapterin + NADP+ in the cytosol. Dihydromonapterin reductase, encoded by BWG_1421.
- GTP + 3 H2O => 2,5-Diamino-6-(ribosylamino)-4-(3H)-pyrimidinone 5'-phosphate + 2 H+ + Formate + Diphosphate in the cytosol. GTP cyclohydrolase II (25drapp) (EC 3.5.4.25), encoded by BWG_1108.
- 2,5-Diamino-6-(ribosylamino)-4-(3H)-pyrimidinone 5'-phosphate + H+ + H2O => Ammonium + 5-Amino-6-(5'-phosphoribosylamino)uracil in the cytosol. diaminohydroxyphosphoribosylaminopryrimidine deaminase (25drapp) (EC 3.5.4.26), encoded by BWG_0296.
- 5-Amino-6-(5'-phosphoribosylamino)uracil + NADPH + H+ => 5-Amino-6-(5'-phosphoribitylamino)uracil + NADP+ in the cytosol. 5-amino-6-(5-phosphoribosylamino)uracil reductase (EC 1.1.1.193), encoded by BWG_0296.
- 5-Amino-6-(5'-phosphoribitylamino)uracil + H2O => Phosphate + 4-(1-D-Ribitylamino)-5-aminouracil in the cytosol. pyrimidine phosphatase (EC 3.1.3.-, 3.1.3.104), no gene assigned.
- ATP + GTP => Guanosine 3'-diphosphate 5'-triphosphate + AMP + H+ in the cytosol. GTP diphosphokinase (EC 2.7.6.5), encoded by BWG_2519.
- Guanosine 3'-diphosphate 5'-triphosphate + H2O => GTP + Diphosphate in the cytosol. guanosine 3'-diphosphate 5'-triphosphate 3'-diphosphatase (EC 3.1.7.2), encoded by BWG_3341.
- Guanosine 3'-diphosphate 5'-triphosphate + H2O => Phosphate + H+ + Guanosine 3',5'-bis(diphosphate) in the cytosol. guanosine-5'-triphosphate,3'-diphosphate diphosphatase (EC 3.6.1.11, 3.6.1.40), encoded by BWG_3462.
- ATP + 4-Methyl-5-(2-hydroxyethyl)-thiazole => 4-Methyl-5-(2-phosphoethyl)-thiazole + H+ + ADP in the cytosol. hydroxyethylthiazole kinase (EC 2.7.1.50), encoded by BWG_1890.
- ATP + 4-Amino-5-hydroxymethyl-2-methylpyrimidine => 4-Amino-2-methyl-5-phosphomethylpyrimidine + H+ + ADP in the cytosol. hydroxymethylpyrimidine kinase (ATP) (EC 2.7.1.49), encoded by BWG_1889 or BWG_2180.
- chorismate <=> Isochorismate in the cytosol. isochorismate synthase (EC 5.4.4.2), encoded by BWG_2039.
- Isochorismate + H2O => 2,3-Dihydro-2,3-dihydroxybenzoate + Pyruvate in the cytosol. isochorismatase (EC 3.3.2.1), encoded by BWG_0468.
- chorismate => Isochorismate in the cytosol. Isochorismate Synthase, encoded by BWG_0466.
- ATP + Lipoate => lipoyl-AMP + Diphosphate in the cytosol. Lipoate-ATP adenylate transferase (EC 2.7.7.63, 6.3.1.20), encoded by BWG_4078.
- lipoyl-AMP => lipoate (protein bound) + AMP in the cytosol. Lipoyl-adenylate protein ligase, encoded by BWG_4078.
- Octanoyl-ACP (n-C8:0ACP) + H+ => octanoate (protein bound) + acyl carrier protein in the cytosol. Lipoyl(octanoyl) transferase, encoded by BWG_0501.
- S-Adenosyl-L-methionine + Malonyl-CoA => malonyl-CoA methyl ester + S-Adenosyl-L-homocysteine in the cytosol. Malonyl-CoA methyltransferase, encoded by BWG_0629.
- H+ + malonyl-CoA methyl ester + Malonyl-[acyl-carrier protein] => CO2 + CoA + 3-Oxo-glutaryl-[acyl-carrier protein] methyl ester in the cytosol. 3-Oxo-glutaryl-[ACP] methyl ester synthase, encoded by BWG_0939.
- NADPH + H+ + 3-Oxo-glutaryl-[acyl-carrier protein] methyl ester => 3-Hydroxyglutaryl-[acyl-carrier protein] methyl ester + NADP+ in the cytosol. 3-Oxo-glutaryl-[ACP] methyl ester reductase, encoded by BWG_0941.
- 3-Hydroxyglutaryl-[acyl-carrier protein] methyl ester => H2O + Enoylglutaryl-[acyl-carrier protein] methyl ester in the cytosol. 3-Oxo-glutaryl-[ACP] methyl ester dehydratase (EC 4.2.1.59), encoded by BWG_0172.
- NADPH + H+ + Enoylglutaryl-[acyl-carrier protein] methyl ester => NADP+ + Glutaryl-[acyl-carrier protein] methyl ester in the cytosol. Enoylglutaryl-[ACP] methyl ester reductase (EC 1.3.1.10), encoded by BWG_1120.
- H+ + Glutaryl-[acyl-carrier protein] methyl ester + Malonyl-[acyl-carrier protein] => 3-Oxo-pimeloyl-[acyl-carrier protein] methyl ester + CO2 + acyl carrier protein in the cytosol. 3-Oxo-pimeloyl-[ACP] methyl ester synthase, encoded by BWG_2097.
- 3-Oxo-pimeloyl-[acyl-carrier protein] methyl ester + NADPH + H+ => 3-Hydroxypimeloyl-[acyl-carrier protein] methyl ester + NADP+ in the cytosol. 3-Oxo-pimeloyl-[ACP] methyl ester reductase, encoded by BWG_0941.
- 3-Hydroxypimeloyl-[acyl-carrier protein] methyl ester => Enoylpimeloyl-[acyl-carrier protein] methyl ester + H2O in the cytosol. 3-Oxo-pimeloyl-[ACP] methyl ester dehydratase (EC 4.2.1.59), encoded by BWG_0172.
- Enoylpimeloyl-[acyl-carrier protein] methyl ester + NADPH + H+ => NADP+ + Pimeloyl-[acyl-carrier protein] methyl ester in the cytosol. Enoylpimeloyl-[ACP] methyl ester reductase (EC 1.3.1.10), encoded by BWG_1120.
- H2O + Pimeloyl-[acyl-carrier protein] methyl ester => Pimeloyl-[acyl-carrier protein] + Methanol in the cytosol. Pimeloyl-[ACP] methyl ester esterase (EC 3.1.1.85), encoded by BWG_3103.
- 5,10-Methylenetetrahydrofolate + 3-Methyl-2-oxobutanoate + H2O => 5,6,7,8-Tetrahydrofolate + 2-Dehydropantoate in the cytosol. 3-methyl-2-oxobutanoate hydroxymethyltransferase (EC 2.1.2.11), encoded by BWG_0127.
- 2-Dehydropantoate + NADPH + H+ => (R)-Pantoate + NADP+ in the cytosol. 2-dehydropantoate 2-reductase (EC 1.1.1.169), encoded by BWG_0307 or BWG_3459.
- H2O + NAD+ => AMP + 2 H+ + NMN in the cytosol. NAD diphosphatase (EC 3.6.1.22, 3.6.1.9), encoded by BWG_3656 or BWG_2173.
- ATP + H+ + NMN => Diphosphate + NAD+ in the cytosol. nicotinamide-nucleotide adenylyltransferase (EC 2.7.7.1, 2.7.7.18), encoded by BWG_4082 or BWG_0510.
- H2O + NMN => Nicotinate D-ribonucleotide + Ammonium in the cytosol. nicotinamide-nucleotide amidase (EC 3.5.1.42), no gene assigned.
- H2O + NMN => alpha-D-Ribose 5-phosphate + Nicotinamide + H+ in the cytosol. NMN nucleosidase (EC 3.2.2.14), no gene assigned.
- Nicotinamide + H2O => Nicotinate + Ammonium in the cytosol. nicotinamidase (EC 3.5.1.19), encoded by BWG_1581.
- ATP + NAD+ => H+ + NADP+ + ADP in the cytosol. NAD kinase (EC 2.7.1.23), encoded by BWG_2373.
- H2O + NAD+ => ADPribose + Nicotinamide + H+ in the cytosol. NAD nucleosidase (EC 3.2.2.5, 3.2.2.6, 3.5.1.-), no gene assigned.
- NADP+ + H2O => Phosphate + NAD+ in the cytosol. NADP phosphatase (EC 3.1.3.-, 3.1.3.1, 3.1.3.2), no gene assigned.
- ATP + Deamino-NAD+ + Ammonium => AMP + H+ + NAD+ + Diphosphate in the cytosol. NAD synthase (nh3) (EC 6.3.1.5, 6.3.5.1), encoded by BWG_1553.
- ATP + H+ + octanoate (n-C8:0) => AMP + octanoate (protein bound) + Diphosphate in the cytosol. Octanoate non-lipoylated apo domain ligase, encoded by BWG_4078.
- Thiamin + ATP => H+ + Thiamin monophosphate + ADP in the cytosol. thiamine kinase (EC 2.7.1.89), encoded by BWG_0954.
- NADPH + S-Adenosyl-L-methionine + L-Tyrosine => L-Methionine + dehydroglycine + 5'-Deoxyadenosine + H+ + NADP+ + p-Cresol in the cytosol. tyrosine lyase (EC 4.1.99.19), encoded by BWG_3650.
- NADH + H+ + d-biotin d-sulfoxide => H2O + Biotin + NAD+ in the cytosol. Biotin sulfoxide reductase, encoded by BWG_3239.
- H2O + NMN => Phosphate + N-Ribosylnicotinamide in the extracellular space. nmn hydrolysis (EC 3.1.3.-, 3.1.3.5), encoded by BWG_2501.
- N-Ribosylnicotinamide + ATP => H+ + ADP + NMN in the cytosol. ribosylnicotinamide kinase (EC 2.7.1.22), encoded by BWG_4082.
- NADPH + H+ + d-biotin d-sulfoxide => H2O + Biotin + NADP+ in the cytosol. Biotin sulfoxide reductase (EC 1.-.-.-), encoded by BWG_3239.